Cardiolipin Biosynthesis CL(18:1(9Z)/18:1(11Z)/18:2(9Z,12Z)/18:0) (SMP0070889, PW071905)

Organism: Mus musculus
Category: Metabolic

Summary:
Cardiolipin (CL) is an important component of the inner mitochondrial membrane where it constitutes about 20% of the total lipid composition. It is essential for the optimal function of numerous enzymes that are involved in mitochondrial energy metabolism (Wikipedia). Cardiolipin biosynthesis occurs mainly in the mitochondria, but there also exists an alternative synthesis route for CDP-diacylglycerol that takes place in the endoplasmic reticulum. This second route may supplement this pathway. All membrane-localized enzymes are coloured dark green in the image. First, dihydroxyacetone phosphate (or glycerone phosphate) from glycolysis is used by the cytosolic enzyme glycerol-3-phosphate dehydrogenase [NAD(+)] to synthesize sn-glycerol 3-phosphate. Second, the mitochondrial outer membrane enzyme glycerol-3-phosphate acyltransferase esterifies an acyl-group to the sn-1 position of sn-glycerol 3-phosphate to form 1-acyl-sn-glycerol 3-phosphate (lysophosphatidic acid or LPA). Third, the enzyme 1-acyl-sn-glycerol-3-phosphate acyltransferase converts LPA into phosphatidic acid (PA or 1,2-diacyl-sn-glycerol 3-phosphate) by esterifying an acyl-group to the sn-2 position of the glycerol backbone. PA is then transferred to the inner mitochondrial membrane to continue cardiolipin synthesis. Fourth, magnesium-dependent phosphatidate cytidylyltransferase catalyzes the conversion of PA into CDP-diacylglycerol. Fifth, CDP-diacylglycerol--glycerol-3-phosphate 3-phosphatidyltransferase synthesizes phosphatidylglycerophosphate (PGP). Sixth, phosphatidylglycerophosphatase and protein-tyrosine phosphatase dephosphorylates PGP to form phosphatidylglycerol (PG). Last, cardiolipin synthase catalyzes the synthesis of cardiolipin by transferring a phosphatidyl group from a second CDP-diacylglycerol to PG. It requires a divalent metal cation cofactor.

Proteins:
Glycerol-3-phosphate acyltransferase 1, mitochondrial (Gpam, Q61586); Phosphatidylglycerophosphatase and protein-tyrosine phosphatase 1 (Ptpmt1, Q66GT5); CDP-diacylglycerol--glycerol-3-phosphate 3-phosphatidyltransferase, mitochondrial (Pgs1, Q8BHF7); Phosphatidate cytidylyltransferase 2 (Cds2, Q99L43); 1-acyl-sn-glycerol-3-phosphate acyltransferase epsilon (Agpat5, Q9D1E8); Cardiolipin synthase (CMP-forming) (Crls1, Q80ZM8); Glycerol-3-phosphate dehydrogenase [NAD(+)], cytoplasmic (Gpd1, P13707)

Metabolites:
CDP-DG(18:1(9Z)/18:1(11Z)); CDP-DG(18:2(9Z,12Z)/18:0); CL(18:1(9Z)/18:1(11Z)/18:2(9Z,12Z)/18:0); Coenzyme A; Cytidine monophosphate; Cytidine triphosphate; Dihydroxyacetone phosphate; Glycerol 3-phosphate; Hydrogen Ion; LPA(18:1(9Z)/0:0); NAD; NADH; Oleoyl-CoA; PA(18:1(9Z)/18:1(11Z)); PG(18:1(9Z)/18:1(11Z)); PGP(18:1(9Z)/18:1(11Z)); Phosphate; Pyrophosphate; Water; cis-Vaccenoyl-CoA

Reactions:
1. NADH + Dihydroxyacetone phosphate + Hydrogen Ion => NAD + Glycerol 3-phosphate; catalyst: Glycerol-3-phosphate dehydrogenase [NAD(+)], cytoplasmic (Gpd1)
2. Oleoyl-CoA + Glycerol 3-phosphate => Coenzyme A + LPA(18:1(9Z)/0:0); catalyst: Glycerol-3-phosphate acyltransferase 1, mitochondrial (Gpam)
3. LPA(18:1(9Z)/0:0) + cis-Vaccenoyl-CoA => Coenzyme A + PA(18:1(9Z)/18:1(11Z)); catalyst: 1-acyl-sn-glycerol-3-phosphate acyltransferase epsilon (Agpat5)
4. Transport: PA(18:1(9Z)/18:1(11Z)) [Mitochondrial Outer Membrane] => PA(18:1(9Z)/18:1(11Z)) [Mitochondrial Inner Membrane]
5. Cytidine triphosphate + PA(18:1(9Z)/18:1(11Z)) => CDP-DG(18:1(9Z)/18:1(11Z)) + Pyrophosphate; catalyst: Phosphatidate cytidylyltransferase 2 (Cds2); EC 2.7.7.41
6. CDP-DG(18:1(9Z)/18:1(11Z)) + Glycerol 3-phosphate => Cytidine monophosphate + PGP(18:1(9Z)/18:1(11Z)); catalyst: CDP-diacylglycerol--glycerol-3-phosphate 3-phosphatidyltransferase, mitochondrial (Pgs1); EC 2.7.8.5
7. Water + PGP(18:1(9Z)/18:1(11Z)) => PG(18:1(9Z)/18:1(11Z)) + Phosphate; catalyst: Phosphatidylglycerophosphatase and protein-tyrosine phosphatase 1 (Ptpmt1)
8. PG(18:1(9Z)/18:1(11Z)) + CDP-DG(18:2(9Z,12Z)/18:0) => Cytidine monophosphate + CL(18:1(9Z)/18:1(11Z)/18:2(9Z,12Z)/18:0); catalyst: Cardiolipin synthase (CMP-forming) (Crls1)

Linked pathways:
Glycolysis via Dihydroxyacetone phosphate